One subsystem of Rectum.out.p_ctg.gfa.seq.fa.len.circular.fa.122 (ParkinsonLab/ChickenGIT_modeling), a genome-scale metabolic model of an organism or community that the file does not name: 21 reactions and 4 genes.

1. ATP:acetate phosphotransferase, EC 2.7.2.1
   ATP + Acetate <-> ADP + Acetylphosphate  (cytosol)
   Genes: Rectum_out_p_ctg_gfa_seq_fa_len_circular_806443_807612

2. acetyl-CoA:phosphate acetyltransferase, EC 2.3.1.8
   Phosphate + Acetyl-CoA <-> CoA + Acetylphosphate  (cytosol)
   Genes: Rectum_out_p_ctg_gfa_seq_fa_len_circular_805418_806407

3. Ethanol:NAD+ oxidoreductase, EC 1.1.1.1
   NAD + Ethanol <-> H+ + NADH + Acetaldehyde  (cytosol)
   Genes: Rectum_out_p_ctg_gfa_seq_fa_len_circular_203607_206210

4. acetaldehyde:NAD+ oxidoreductase (CoA-acetylating), EC 1.2.1.10
   NAD + CoA + Acetaldehyde <-> H+ + NADH + Acetyl-CoA  (cytosol)
   Genes: Rectum_out_p_ctg_gfa_seq_fa_len_circular_203607_206210

5. Glycerol:NAD+ oxidoreductase, EC 1.1.1.1
   NAD + Glycerol <-> H+ + NADH + D-Glyceraldehyde  (cytosol)
   Genes: Rectum_out_p_ctg_gfa_seq_fa_len_circular_203607_206210

6. butanal:NAD+ oxidoreductase (CoA-acylating), EC 1.2.1.57
   NAD + CoA + Butanal <-> H+ + NADH + Butyryl-CoA  (cytosol)
   Genes: Rectum_out_p_ctg_gfa_seq_fa_len_circular_203607_206210

7. Retinol:NAD+ oxidoreductase, EC 1.1.1.1
   NAD + Retinol <-> H+ + NADH + Retinal  (cytosol)
   Genes: Rectum_out_p_ctg_gfa_seq_fa_len_circular_203607_206210

8. Propane-1,3-diol:NAD+ 1-oxidoreductase, EC 1.1.1.1
   H+ + NADH + Propanal <-> NAD + Optal  (cytosol)
   Genes: Rectum_out_p_ctg_gfa_seq_fa_len_circular_1017772_1016630 or Rectum_out_p_ctg_gfa_seq_fa_len_circular_203607_206210

9. Phenylethylalcohol:NAD+ oxidoreductase, EC 1.1.1.1
   NAD + 2-phenylethanol <-> H+ + NADH + alpha-Tolualdehyde  (cytosol)
   Genes: Rectum_out_p_ctg_gfa_seq_fa_len_circular_203607_206210

10. 4-Hydroxyphenylethanol:NAD+ oxidoreductase, EC 1.1.1.1
   NAD + Tyrosol <-> H+ + NADH + 4-Hydroxyphenylacetaldehyde  (cytosol)
   Genes: Rectum_out_p_ctg_gfa_seq_fa_len_circular_203607_206210

11. rxn03282, EC 1.1.1.1
   NAD + 5beta-Cholestane-3alpha,7alpha,26-triol <-> H+ + NADH + 3alpha,7alpha-Dihydroxy-5beta-cholestan-26-al  (cytosol)
   Genes: Rectum_out_p_ctg_gfa_seq_fa_len_circular_203607_206210

12. 3,4-Dihydroxyphenylethyleneglycol:NAD+ oxidoreductase, EC 1.1.1.1
   NAD + 3,4-Dihydroxyphenylethyleneglycol <-> H+ + NADH + 3,4-Dihydroxymandelaldehyde  (cytosol)
   Genes: Rectum_out_p_ctg_gfa_seq_fa_len_circular_203607_206210

13. 3-Methylbutanol:NAD(P) oxidoreductase, EC 1.1.1.1
   NAD + Isoamyl alcohol <-> H+ + NADH + 3-Methylbutanal  (cytosol)
   Genes: Rectum_out_p_ctg_gfa_seq_fa_len_circular_203607_206210

14. 1-hydroxymethylnaphthalene:NAD+ oxidoreductase, EC 1.1.1.1
   NAD + 1-Naphthalenemethanol <-> H+ + NADH + 1-Naphthaldehyde  (cytosol)
   Genes: Rectum_out_p_ctg_gfa_seq_fa_len_circular_203607_206210

15. (2-naphthyl)methanol:NAD+ oxidoreductase, EC 1.1.1.1
   NAD + (2-Naphthyl)methanol <-> H+ + NADH + 2-Naphthaldehyde  (cytosol)
   Genes: Rectum_out_p_ctg_gfa_seq_fa_len_circular_203607_206210

16. Trichloroethanol:NAD+ oxidoreductase, EC 1.1.1.1
   H+ + NADH + Chloral hydrate -> H2O + NAD + Trichloroethanol  (cytosol)
   Genes: Rectum_out_p_ctg_gfa_seq_fa_len_circular_203607_206210

17. alcophosphamide:NAD+ oxidoreductase, EC 1.1.1.1
   H+ + NADH + Aldophosphamide <-> NAD + Alcophosphamide  (cytosol)
   Genes: Rectum_out_p_ctg_gfa_seq_fa_len_circular_203607_206210

18. 2-phenyl-1,3-propanediol monocarbamate:NAD+ oxidoreductase, EC 1.1.1.1
   NAD + 2-Phenyl-1,3-propanediol monocarbamate <-> H+ + NADH + 3-Carbamoyl-2-phenylpropionaldehyde  (cytosol)
   Genes: Rectum_out_p_ctg_gfa_seq_fa_len_circular_203607_206210

19. 4-hydroxy-5-phenyltetrahydro-1,3-oxazin-2-one:NAD+ oxidoreductase, EC 1.1.1.1
   NAD + 4-Hydroxy-5-phenyltetrahydro-1,3-oxazin-2-one <-> H+ + NADH + 5-Phenyl-1,3-oxazinane-2,4-dione  (cytosol)
   Genes: Rectum_out_p_ctg_gfa_seq_fa_len_circular_203607_206210

20. trans-3-Chloro-2-propene-1-ol:NAD+ oxidoreductase, EC 1.1.1.1
   NAD + trans-3-Chloro-2-propene-1-ol <-> H+ + NADH + 3-Chloroallyl aldehyde  (cytosol)
   Genes: Rectum_out_p_ctg_gfa_seq_fa_len_circular_203607_206210

21. cis-3-Chloro-2-propene-1-ol:NAD+ oxidoreductase, EC 1.1.1.1
   NAD + cis-3-Chloro-2-propene-1-ol <-> H+ + NADH + cis-3-Chloroallyl aldehyde  (cytosol)
   Genes: Rectum_out_p_ctg_gfa_seq_fa_len_circular_203607_206210

Subsystem: ethanolamine utilization